Reactions with no subsystem in Komagataella phaffii GS115 (part 99 of 129)
Subsystem of modelPP_HSA (edkerk/pcSecYeastSpecies), a genome-scale metabolic model of Komagataella phaffii GS115. It holds 18092 reactions and 849 genes.

reaction | equation | compartment | EC | gene rule | PMID
r_PAS_chr2-2_0346_peptide_translation | 546 H2O + 273 ATP + 273 GTP + 4 L-Tyrosyl-tRNA(Tyr) + 10 L-Alanyl-tRNA(Ala) + 5 L-Arginyl-tRNA(Arg) + 5 L-Asparaginyl-tRNA(Asn) + 2 L-Cysteinyl-tRNA(Cys) + 8 L-Glutaminyl-tRNA(Gln) + 6 Glycyl-tRNA(Gly) + 4 L-Histidyl-tRNA(His) + 9 L-Isoleucyl-tRNA(Ile) + 20 L-Leucyl-tRNA(Leu) + 5 L-Lysine-tRNA (Lys) + 2 L-Methionyl-tRNA (Met) + 15 L-Phenylalanyl-tRNA(Phe) + 4 L-Prolyl-tRNA(Pro) + 14 L-Seryl-tRNA(Ser) + 11 L-Threonyl-tRNA(Thr) + 7 L-Valyl-tRNA(Val) + L-Aspartyl-tRNA(Asp) + 4 L-Glutamyl-tRNA(Glu) => 546 H+ + 546 Phosphate + 273 ADP + 273 GDP + 4 tRNA(Tyr) + 10 tRNA(Ala) + 5 tRNA(Arg) + 5 tRNA(Asn) + 2 tRNA(Cys) + 8 tRNA(Gln) + 6 tRNA(Gly) + 4 tRNA(His) + 9 tRNA(Ile) + 20 tRNA(Leu) + 5 tRNA(Lys) + 2 tRNA(Met) + 15 tRNA(Phe) + 4 tRNA(Pro) + 14 tRNA(Ser) + 11 tRNA(Thr) + 7 tRNA(Val) + tRNA(Asp) + 4 tRNA (Glu) + PAS_chr2-2_0346_peptide | cytoplasm | - | - | -
r_PAS_chr2-2_0349_peptide_translation | 5774 H2O + 2887 ATP + 2887 GTP + 45 L-Tyrosyl-tRNA(Tyr) + 76 L-Alanyl-tRNA(Ala) + 85 L-Arginyl-tRNA(Arg) + 64 L-Asparaginyl-tRNA(Asn) + 22 L-Cysteinyl-tRNA(Cys) + 73 L-Glutaminyl-tRNA(Gln) + 89 Glycyl-tRNA(Gly) + 23 L-Histidyl-tRNA(His) + 80 L-Isoleucyl-tRNA(Ile) + 142 L-Leucyl-tRNA(Leu) + 98 L-Lysine-tRNA (Lys) + 27 L-Methionyl-tRNA (Met) + 46 L-Phenylalanyl-tRNA(Phe) + 63 L-Prolyl-tRNA(Pro) + 125 L-Seryl-tRNA(Ser) + 78 L-Threonyl-tRNA(Thr) + 8 L-Tryptophanyl-tRNA(Trp) + 99 L-Valyl-tRNA(Val) + 98 L-Aspartyl-tRNA(Asp) + 102 L-Glutamyl-tRNA(Glu) => 5774 H+ + 5774 Phosphate + 2887 ADP + 2887 GDP + 45 tRNA(Tyr) + 76 tRNA(Ala) + 85 tRNA(Arg) + 64 tRNA(Asn) + 22 tRNA(Cys) + 73 tRNA(Gln) + 89 tRNA(Gly) + 23 tRNA(His) + 80 tRNA(Ile) + 142 tRNA(Leu) + 98 tRNA(Lys) + 27 tRNA(Met) + 46 tRNA(Phe) + 63 tRNA(Pro) + 125 tRNA(Ser) + 78 tRNA(Thr) + 8 tRNA(Trp) + 99 tRNA(Val) + 98 tRNA(Asp) + 102 tRNA (Glu) + PAS_chr2-2_0349_peptide | cytoplasm | - | - | -
r_PAS_chr2-2_0355_peptide_translation | 1138 H2O + 569 ATP + 569 GTP + 9 L-Tyrosyl-tRNA(Tyr) + 31 L-Alanyl-tRNA(Ala) + 9 L-Arginyl-tRNA(Arg) + 4 L-Asparaginyl-tRNA(Asn) + 2 L-Cysteinyl-tRNA(Cys) + 7 L-Glutaminyl-tRNA(Gln) + 30 Glycyl-tRNA(Gly) + L-Histidyl-tRNA(His) + 15 L-Isoleucyl-tRNA(Ile) + 22 L-Leucyl-tRNA(Leu) + 23 L-Lysine-tRNA (Lys) + 8 L-Methionyl-tRNA (Met) + 18 L-Phenylalanyl-tRNA(Phe) + 14 L-Prolyl-tRNA(Pro) + 21 L-Seryl-tRNA(Ser) + 18 L-Threonyl-tRNA(Thr) + 3 L-Tryptophanyl-tRNA(Trp) + 27 L-Valyl-tRNA(Val) + 13 L-Aspartyl-tRNA(Asp) + 9 L-Glutamyl-tRNA(Glu) => 1138 H+ + 1138 Phosphate + 569 ADP + 569 GDP + 9 tRNA(Tyr) + 31 tRNA(Ala) + 9 tRNA(Arg) + 4 tRNA(Asn) + 2 tRNA(Cys) + 7 tRNA(Gln) + 30 tRNA(Gly) + tRNA(His) + 15 tRNA(Ile) + 22 tRNA(Leu) + 23 tRNA(Lys) + 8 tRNA(Met) + 18 tRNA(Phe) + 14 tRNA(Pro) + 21 tRNA(Ser) + 18 tRNA(Thr) + 3 tRNA(Trp) + 27 tRNA(Val) + 13 tRNA(Asp) + 9 tRNA (Glu) + PAS_chr2-2_0355_peptide | cytoplasm | - | - | -
r_PAS_chr2-2_0357_peptide_translation | 1566 H2O + 783 ATP + 783 GTP + 17 L-Tyrosyl-tRNA(Tyr) + 19 L-Alanyl-tRNA(Ala) + 8 L-Arginyl-tRNA(Arg) + 11 L-Asparaginyl-tRNA(Asn) + 5 L-Cysteinyl-tRNA(Cys) + 11 L-Glutaminyl-tRNA(Gln) + 28 Glycyl-tRNA(Gly) + 10 L-Histidyl-tRNA(His) + 32 L-Isoleucyl-tRNA(Ile) + 51 L-Leucyl-tRNA(Leu) + 19 L-Lysine-tRNA (Lys) + 11 L-Methionyl-tRNA (Met) + 36 L-Phenylalanyl-tRNA(Phe) + 18 L-Prolyl-tRNA(Pro) + 25 L-Seryl-tRNA(Ser) + 26 L-Threonyl-tRNA(Thr) + 9 L-Tryptophanyl-tRNA(Trp) + 25 L-Valyl-tRNA(Val) + 15 L-Aspartyl-tRNA(Asp) + 15 L-Glutamyl-tRNA(Glu) => 1566 H+ + 1566 Phosphate + 783 ADP + 783 GDP + 17 tRNA(Tyr) + 19 tRNA(Ala) + 8 tRNA(Arg) + 11 tRNA(Asn) + 5 tRNA(Cys) + 11 tRNA(Gln) + 28 tRNA(Gly) + 10 tRNA(His) + 32 tRNA(Ile) + 51 tRNA(Leu) + 19 tRNA(Lys) + 11 tRNA(Met) + 36 tRNA(Phe) + 18 tRNA(Pro) + 25 tRNA(Ser) + 26 tRNA(Thr) + 9 tRNA(Trp) + 25 tRNA(Val) + 15 tRNA(Asp) + 15 tRNA (Glu) + PAS_chr2-2_0357_peptide | cytoplasm | - | - | -
r_PAS_chr2-2_0359_peptide_translation | 986 H2O + 493 ATP + 493 GTP + 10 L-Tyrosyl-tRNA(Tyr) + 9 L-Alanyl-tRNA(Ala) + 10 L-Arginyl-tRNA(Arg) + 11 L-Asparaginyl-tRNA(Asn) + 2 L-Cysteinyl-tRNA(Cys) + 12 L-Glutaminyl-tRNA(Gln) + 19 Glycyl-tRNA(Gly) + 7 L-Histidyl-tRNA(His) + 15 L-Isoleucyl-tRNA(Ile) + 22 L-Leucyl-tRNA(Leu) + 17 L-Lysine-tRNA (Lys) + 6 L-Methionyl-tRNA (Met) + 19 L-Phenylalanyl-tRNA(Phe) + 11 L-Prolyl-tRNA(Pro) + 16 L-Seryl-tRNA(Ser) + 10 L-Threonyl-tRNA(Thr) + 3 L-Tryptophanyl-tRNA(Trp) + 14 L-Valyl-tRNA(Val) + 21 L-Aspartyl-tRNA(Asp) + 12 L-Glutamyl-tRNA(Glu) => 986 H+ + 986 Phosphate + 493 ADP + 493 GDP + 10 tRNA(Tyr) + 9 tRNA(Ala) + 10 tRNA(Arg) + 11 tRNA(Asn) + 2 tRNA(Cys) + 12 tRNA(Gln) + 19 tRNA(Gly) + 7 tRNA(His) + 15 tRNA(Ile) + 22 tRNA(Leu) + 17 tRNA(Lys) + 6 tRNA(Met) + 19 tRNA(Phe) + 11 tRNA(Pro) + 16 tRNA(Ser) + 10 tRNA(Thr) + 3 tRNA(Trp) + 14 tRNA(Val) + 21 tRNA(Asp) + 12 tRNA (Glu) + PAS_chr2-2_0359_peptide | cytoplasm | - | - | -
r_PAS_chr2-2_0366_peptide_translation | 642 H2O + 321 ATP + 321 GTP + 7 L-Tyrosyl-tRNA(Tyr) + 12 L-Alanyl-tRNA(Ala) + 11 L-Arginyl-tRNA(Arg) + 8 L-Asparaginyl-tRNA(Asn) + L-Cysteinyl-tRNA(Cys) + 8 L-Glutaminyl-tRNA(Gln) + 12 Glycyl-tRNA(Gly) + 4 L-Histidyl-tRNA(His) + 10 L-Isoleucyl-tRNA(Ile) + 10 L-Leucyl-tRNA(Leu) + 15 L-Lysine-tRNA (Lys) + 4 L-Methionyl-tRNA (Met) + 5 L-Phenylalanyl-tRNA(Phe) + 4 L-Prolyl-tRNA(Pro) + 10 L-Seryl-tRNA(Ser) + 10 L-Threonyl-tRNA(Thr) + 4 L-Tryptophanyl-tRNA(Trp) + 8 L-Valyl-tRNA(Val) + 8 L-Aspartyl-tRNA(Asp) + 9 L-Glutamyl-tRNA(Glu) => 642 H+ + 642 Phosphate + 321 ADP + 321 GDP + 7 tRNA(Tyr) + 12 tRNA(Ala) + 11 tRNA(Arg) + 8 tRNA(Asn) + tRNA(Cys) + 8 tRNA(Gln) + 12 tRNA(Gly) + 4 tRNA(His) + 10 tRNA(Ile) + 10 tRNA(Leu) + 15 tRNA(Lys) + 4 tRNA(Met) + 5 tRNA(Phe) + 4 tRNA(Pro) + 10 tRNA(Ser) + 10 tRNA(Thr) + 4 tRNA(Trp) + 8 tRNA(Val) + 8 tRNA(Asp) + 9 tRNA (Glu) + PAS_chr2-2_0366_peptide | cytoplasm | - | - | -
r_PAS_chr2-2_0380_peptide_translation | 3690 H2O + 1845 ATP + 1845 GTP + 28 L-Tyrosyl-tRNA(Tyr) + 61 L-Alanyl-tRNA(Ala) + 41 L-Arginyl-tRNA(Arg) + 35 L-Asparaginyl-tRNA(Asn) + 5 L-Cysteinyl-tRNA(Cys) + 40 L-Glutaminyl-tRNA(Gln) + 46 Glycyl-tRNA(Gly) + 18 L-Histidyl-tRNA(His) + 52 L-Isoleucyl-tRNA(Ile) + 93 L-Leucyl-tRNA(Leu) + 66 L-Lysine-tRNA (Lys) + 17 L-Methionyl-tRNA (Met) + 48 L-Phenylalanyl-tRNA(Phe) + 32 L-Prolyl-tRNA(Pro) + 85 L-Seryl-tRNA(Ser) + 58 L-Threonyl-tRNA(Thr) + 21 L-Tryptophanyl-tRNA(Trp) + 61 L-Valyl-tRNA(Val) + 64 L-Aspartyl-tRNA(Asp) + 51 L-Glutamyl-tRNA(Glu) => 3690 H+ + 3690 Phosphate + 1845 ADP + 1845 GDP + 28 tRNA(Tyr) + 61 tRNA(Ala) + 41 tRNA(Arg) + 35 tRNA(Asn) + 5 tRNA(Cys) + 40 tRNA(Gln) + 46 tRNA(Gly) + 18 tRNA(His) + 52 tRNA(Ile) + 93 tRNA(Leu) + 66 tRNA(Lys) + 17 tRNA(Met) + 48 tRNA(Phe) + 32 tRNA(Pro) + 85 tRNA(Ser) + 58 tRNA(Thr) + 21 tRNA(Trp) + 61 tRNA(Val) + 64 tRNA(Asp) + 51 tRNA (Glu) + PAS_chr2-2_0380_peptide | cytoplasm | - | - | -
r_PAS_chr2-2_0382_peptide_translation | 650 H2O + 325 ATP + 325 GTP + 5 L-Tyrosyl-tRNA(Tyr) + 3 L-Alanyl-tRNA(Ala) + L-Arginyl-tRNA(Arg) + 7 L-Asparaginyl-tRNA(Asn) + 3 L-Cysteinyl-tRNA(Cys) + 7 L-Glutaminyl-tRNA(Gln) + 14 Glycyl-tRNA(Gly) + 2 L-Histidyl-tRNA(His) + 10 L-Isoleucyl-tRNA(Ile) + 16 L-Leucyl-tRNA(Leu) + 21 L-Lysine-tRNA (Lys) + 2 L-Methionyl-tRNA (Met) + 13 L-Phenylalanyl-tRNA(Phe) + 9 L-Prolyl-tRNA(Pro) + 11 L-Seryl-tRNA(Ser) + 5 L-Threonyl-tRNA(Thr) + L-Tryptophanyl-tRNA(Trp) + 9 L-Valyl-tRNA(Val) + 8 L-Aspartyl-tRNA(Asp) + 15 L-Glutamyl-tRNA(Glu) => 650 H+ + 650 Phosphate + 325 ADP + 325 GDP + 5 tRNA(Tyr) + 3 tRNA(Ala) + tRNA(Arg) + 7 tRNA(Asn) + 3 tRNA(Cys) + 7 tRNA(Gln) + 14 tRNA(Gly) + 2 tRNA(His) + 10 tRNA(Ile) + 16 tRNA(Leu) + 21 tRNA(Lys) + 2 tRNA(Met) + 13 tRNA(Phe) + 9 tRNA(Pro) + 11 tRNA(Ser) + 5 tRNA(Thr) + tRNA(Trp) + 9 tRNA(Val) + 8 tRNA(Asp) + 15 tRNA (Glu) + PAS_chr2-2_0382_peptide | cytoplasm | - | - | -
r_PAS_chr2-2_0387_peptide_translation | 6566 H2O + 3283 ATP + 3283 GTP + 47 L-Tyrosyl-tRNA(Tyr) + 112 L-Alanyl-tRNA(Ala) + 91 L-Arginyl-tRNA(Arg) + 100 L-Asparaginyl-tRNA(Asn) + 25 L-Cysteinyl-tRNA(Cys) + 74 L-Glutaminyl-tRNA(Gln) + 102 Glycyl-tRNA(Gly) + 29 L-Histidyl-tRNA(His) + 103 L-Isoleucyl-tRNA(Ile) + 140 L-Leucyl-tRNA(Leu) + 105 L-Lysine-tRNA (Lys) + 50 L-Methionyl-tRNA (Met) + 68 L-Phenylalanyl-tRNA(Phe) + 69 L-Prolyl-tRNA(Pro) + 115 L-Seryl-tRNA(Ser) + 87 L-Threonyl-tRNA(Thr) + 6 L-Tryptophanyl-tRNA(Trp) + 104 L-Valyl-tRNA(Val) + 99 L-Aspartyl-tRNA(Asp) + 115 L-Glutamyl-tRNA(Glu) => 6566 H+ + 6566 Phosphate + 3283 ADP + 3283 GDP + 47 tRNA(Tyr) + 112 tRNA(Ala) + 91 tRNA(Arg) + 100 tRNA(Asn) + 25 tRNA(Cys) + 74 tRNA(Gln) + 102 tRNA(Gly) + 29 tRNA(His) + 103 tRNA(Ile) + 140 tRNA(Leu) + 105 tRNA(Lys) + 50 tRNA(Met) + 68 tRNA(Phe) + 69 tRNA(Pro) + 115 tRNA(Ser) + 87 tRNA(Thr) + 6 tRNA(Trp) + 104 tRNA(Val) + 99 tRNA(Asp) + 115 tRNA (Glu) + PAS_chr2-2_0387_peptide | cytoplasm | - | - | -
r_PAS_chr2-2_0391_peptide_translation | 1934 H2O + 967 ATP + 967 GTP + 20 L-Tyrosyl-tRNA(Tyr) + 42 L-Alanyl-tRNA(Ala) + 19 L-Arginyl-tRNA(Arg) + 24 L-Asparaginyl-tRNA(Asn) + 15 L-Cysteinyl-tRNA(Cys) + 13 L-Glutaminyl-tRNA(Gln) + 44 Glycyl-tRNA(Gly) + 5 L-Histidyl-tRNA(His) + 35 L-Isoleucyl-tRNA(Ile) + 39 L-Leucyl-tRNA(Leu) + 10 L-Lysine-tRNA (Lys) + 16 L-Methionyl-tRNA (Met) + 34 L-Phenylalanyl-tRNA(Phe) + 13 L-Prolyl-tRNA(Pro) + 32 L-Seryl-tRNA(Ser) + 22 L-Threonyl-tRNA(Thr) + 17 L-Tryptophanyl-tRNA(Trp) + 42 L-Valyl-tRNA(Val) + 18 L-Aspartyl-tRNA(Asp) + 23 L-Glutamyl-tRNA(Glu) => 1934 H+ + 1934 Phosphate + 967 ADP + 967 GDP + 20 tRNA(Tyr) + 42 tRNA(Ala) + 19 tRNA(Arg) + 24 tRNA(Asn) + 15 tRNA(Cys) + 13 tRNA(Gln) + 44 tRNA(Gly) + 5 tRNA(His) + 35 tRNA(Ile) + 39 tRNA(Leu) + 10 tRNA(Lys) + 16 tRNA(Met) + 34 tRNA(Phe) + 13 tRNA(Pro) + 32 tRNA(Ser) + 22 tRNA(Thr) + 17 tRNA(Trp) + 42 tRNA(Val) + 18 tRNA(Asp) + 23 tRNA (Glu) + PAS_chr2-2_0391_peptide | cytoplasm | - | - | -
r_PAS_chr2-2_0401_peptide_translation | 1474 H2O + 737 ATP + 737 GTP + 12 L-Tyrosyl-tRNA(Tyr) + 17 L-Alanyl-tRNA(Ala) + 28 L-Arginyl-tRNA(Arg) + 29 L-Asparaginyl-tRNA(Asn) + 3 L-Cysteinyl-tRNA(Cys) + 9 L-Glutaminyl-tRNA(Gln) + 15 Glycyl-tRNA(Gly) + 7 L-Histidyl-tRNA(His) + 17 L-Isoleucyl-tRNA(Ile) + 26 L-Leucyl-tRNA(Leu) + 35 L-Lysine-tRNA (Lys) + 7 L-Methionyl-tRNA (Met) + 15 L-Phenylalanyl-tRNA(Phe) + 15 L-Prolyl-tRNA(Pro) + 36 L-Seryl-tRNA(Ser) + 18 L-Threonyl-tRNA(Thr) + 4 L-Tryptophanyl-tRNA(Trp) + 22 L-Valyl-tRNA(Val) + 30 L-Aspartyl-tRNA(Asp) + 23 L-Glutamyl-tRNA(Glu) => 1474 H+ + 1474 Phosphate + 737 ADP + 737 GDP + 12 tRNA(Tyr) + 17 tRNA(Ala) + 28 tRNA(Arg) + 29 tRNA(Asn) + 3 tRNA(Cys) + 9 tRNA(Gln) + 15 tRNA(Gly) + 7 tRNA(His) + 17 tRNA(Ile) + 26 tRNA(Leu) + 35 tRNA(Lys) + 7 tRNA(Met) + 15 tRNA(Phe) + 15 tRNA(Pro) + 36 tRNA(Ser) + 18 tRNA(Thr) + 4 tRNA(Trp) + 22 tRNA(Val) + 30 tRNA(Asp) + 23 tRNA (Glu) + PAS_chr2-2_0401_peptide | cytoplasm | - | - | -
r_PAS_chr2-2_0402_peptide_translation | 2258 H2O + 1129 ATP + 1129 GTP + 11 L-Tyrosyl-tRNA(Tyr) + 51 L-Alanyl-tRNA(Ala) + 34 L-Arginyl-tRNA(Arg) + 16 L-Asparaginyl-tRNA(Asn) + 10 L-Cysteinyl-tRNA(Cys) + 25 L-Glutaminyl-tRNA(Gln) + 34 Glycyl-tRNA(Gly) + 11 L-Histidyl-tRNA(His) + 45 L-Isoleucyl-tRNA(Ile) + 53 L-Leucyl-tRNA(Leu) + 31 L-Lysine-tRNA (Lys) + 17 L-Methionyl-tRNA (Met) + 11 L-Phenylalanyl-tRNA(Phe) + 21 L-Prolyl-tRNA(Pro) + 38 L-Seryl-tRNA(Ser) + 28 L-Threonyl-tRNA(Thr) + 5 L-Tryptophanyl-tRNA(Trp) + 49 L-Valyl-tRNA(Val) + 34 L-Aspartyl-tRNA(Asp) + 40 L-Glutamyl-tRNA(Glu) => 2258 H+ + 2258 Phosphate + 1129 ADP + 1129 GDP + 11 tRNA(Tyr) + 51 tRNA(Ala) + 34 tRNA(Arg) + 16 tRNA(Asn) + 10 tRNA(Cys) + 25 tRNA(Gln) + 34 tRNA(Gly) + 11 tRNA(His) + 45 tRNA(Ile) + 53 tRNA(Leu) + 31 tRNA(Lys) + 17 tRNA(Met) + 11 tRNA(Phe) + 21 tRNA(Pro) + 38 tRNA(Ser) + 28 tRNA(Thr) + 5 tRNA(Trp) + 49 tRNA(Val) + 34 tRNA(Asp) + 40 tRNA (Glu) + PAS_chr2-2_0402_peptide | cytoplasm | - | - | -
r_PAS_chr2-2_0407_peptide_translation | 1654 H2O + 827 ATP + 827 GTP + 10 L-Tyrosyl-tRNA(Tyr) + 42 L-Alanyl-tRNA(Ala) + 17 L-Arginyl-tRNA(Arg) + 14 L-Asparaginyl-tRNA(Asn) + 5 L-Cysteinyl-tRNA(Cys) + 17 L-Glutaminyl-tRNA(Gln) + 37 Glycyl-tRNA(Gly) + 6 L-Histidyl-tRNA(His) + 28 L-Isoleucyl-tRNA(Ile) + 40 L-Leucyl-tRNA(Leu) + 27 L-Lysine-tRNA (Lys) + 8 L-Methionyl-tRNA (Met) + 15 L-Phenylalanyl-tRNA(Phe) + 15 L-Prolyl-tRNA(Pro) + 28 L-Seryl-tRNA(Ser) + 14 L-Threonyl-tRNA(Thr) + 2 L-Tryptophanyl-tRNA(Trp) + 32 L-Valyl-tRNA(Val) + 29 L-Aspartyl-tRNA(Asp) + 27 L-Glutamyl-tRNA(Glu) => 1654 H+ + 1654 Phosphate + 827 ADP + 827 GDP + 10 tRNA(Tyr) + 42 tRNA(Ala) + 17 tRNA(Arg) + 14 tRNA(Asn) + 5 tRNA(Cys) + 17 tRNA(Gln) + 37 tRNA(Gly) + 6 tRNA(His) + 28 tRNA(Ile) + 40 tRNA(Leu) + 27 tRNA(Lys) + 8 tRNA(Met) + 15 tRNA(Phe) + 15 tRNA(Pro) + 28 tRNA(Ser) + 14 tRNA(Thr) + 2 tRNA(Trp) + 32 tRNA(Val) + 29 tRNA(Asp) + 27 tRNA (Glu) + PAS_chr2-2_0407_peptide | cytoplasm | - | - | -
r_PAS_chr2-2_0408_peptide_translation | 1306 H2O + 653 ATP + 653 GTP + 13 L-Tyrosyl-tRNA(Tyr) + 25 L-Alanyl-tRNA(Ala) + 10 L-Arginyl-tRNA(Arg) + 15 L-Asparaginyl-tRNA(Asn) + 13 L-Cysteinyl-tRNA(Cys) + 11 L-Glutaminyl-tRNA(Gln) + 25 Glycyl-tRNA(Gly) + 11 L-Histidyl-tRNA(His) + 20 L-Isoleucyl-tRNA(Ile) + 34 L-Leucyl-tRNA(Leu) + 15 L-Lysine-tRNA (Lys) + 5 L-Methionyl-tRNA (Met) + 11 L-Phenylalanyl-tRNA(Phe) + 14 L-Prolyl-tRNA(Pro) + 24 L-Seryl-tRNA(Ser) + 19 L-Threonyl-tRNA(Thr) + L-Tryptophanyl-tRNA(Trp) + 26 L-Valyl-tRNA(Val) + 17 L-Aspartyl-tRNA(Asp) + 17 L-Glutamyl-tRNA(Glu) => 1306 H+ + 1306 Phosphate + 653 ADP + 653 GDP + 13 tRNA(Tyr) + 25 tRNA(Ala) + 10 tRNA(Arg) + 15 tRNA(Asn) + 13 tRNA(Cys) + 11 tRNA(Gln) + 25 tRNA(Gly) + 11 tRNA(His) + 20 tRNA(Ile) + 34 tRNA(Leu) + 15 tRNA(Lys) + 5 tRNA(Met) + 11 tRNA(Phe) + 14 tRNA(Pro) + 24 tRNA(Ser) + 19 tRNA(Thr) + tRNA(Trp) + 26 tRNA(Val) + 17 tRNA(Asp) + 17 tRNA (Glu) + PAS_chr2-2_0408_peptide | cytoplasm | - | - | -
r_PAS_chr2-2_0420_peptide_translation | 2822 H2O + 1411 ATP + 1411 GTP + 29 L-Tyrosyl-tRNA(Tyr) + 35 L-Alanyl-tRNA(Ala) + 46 L-Arginyl-tRNA(Arg) + 32 L-Asparaginyl-tRNA(Asn) + 5 L-Cysteinyl-tRNA(Cys) + 26 L-Glutaminyl-tRNA(Gln) + 37 Glycyl-tRNA(Gly) + 12 L-Histidyl-tRNA(His) + 44 L-Isoleucyl-tRNA(Ile) + 65 L-Leucyl-tRNA(Leu) + 56 L-Lysine-tRNA (Lys) + 12 L-Methionyl-tRNA (Met) + 37 L-Phenylalanyl-tRNA(Phe) + 27 L-Prolyl-tRNA(Pro) + 52 L-Seryl-tRNA(Ser) + 31 L-Threonyl-tRNA(Thr) + 11 L-Tryptophanyl-tRNA(Trp) + 49 L-Valyl-tRNA(Val) + 52 L-Aspartyl-tRNA(Asp) + 47 L-Glutamyl-tRNA(Glu) => 2822 H+ + 2822 Phosphate + 1411 ADP + 1411 GDP + 29 tRNA(Tyr) + 35 tRNA(Ala) + 46 tRNA(Arg) + 32 tRNA(Asn) + 5 tRNA(Cys) + 26 tRNA(Gln) + 37 tRNA(Gly) + 12 tRNA(His) + 44 tRNA(Ile) + 65 tRNA(Leu) + 56 tRNA(Lys) + 12 tRNA(Met) + 37 tRNA(Phe) + 27 tRNA(Pro) + 52 tRNA(Ser) + 31 tRNA(Thr) + 11 tRNA(Trp) + 49 tRNA(Val) + 52 tRNA(Asp) + 47 tRNA (Glu) + PAS_chr2-2_0420_peptide | cytoplasm | - | - | -
r_PAS_chr2-2_0423_peptide_translation | 5362 H2O + 2681 ATP + 2681 GTP + 41 L-Tyrosyl-tRNA(Tyr) + 73 L-Alanyl-tRNA(Ala) + 69 L-Arginyl-tRNA(Arg) + 63 L-Asparaginyl-tRNA(Asn) + 20 L-Cysteinyl-tRNA(Cys) + 40 L-Glutaminyl-tRNA(Gln) + 122 Glycyl-tRNA(Gly) + 27 L-Histidyl-tRNA(His) + 97 L-Isoleucyl-tRNA(Ile) + 129 L-Leucyl-tRNA(Leu) + 76 L-Lysine-tRNA (Lys) + 25 L-Methionyl-tRNA (Met) + 52 L-Phenylalanyl-tRNA(Phe) + 62 L-Prolyl-tRNA(Pro) + 105 L-Seryl-tRNA(Ser) + 79 L-Threonyl-tRNA(Thr) + 3 L-Tryptophanyl-tRNA(Trp) + 99 L-Valyl-tRNA(Val) + 79 L-Aspartyl-tRNA(Asp) + 79 L-Glutamyl-tRNA(Glu) => 5362 H+ + 5362 Phosphate + 2681 ADP + 2681 GDP + 41 tRNA(Tyr) + 73 tRNA(Ala) + 69 tRNA(Arg) + 63 tRNA(Asn) + 20 tRNA(Cys) + 40 tRNA(Gln) + 122 tRNA(Gly) + 27 tRNA(His) + 97 tRNA(Ile) + 129 tRNA(Leu) + 76 tRNA(Lys) + 25 tRNA(Met) + 52 tRNA(Phe) + 62 tRNA(Pro) + 105 tRNA(Ser) + 79 tRNA(Thr) + 3 tRNA(Trp) + 99 tRNA(Val) + 79 tRNA(Asp) + 79 tRNA (Glu) + PAS_chr2-2_0423_peptide | cytoplasm | - | - | -
r_PAS_chr2-2_0431_peptide_translation | 2522 H2O + 1261 ATP + 1261 GTP + 16 L-Tyrosyl-tRNA(Tyr) + 47 L-Alanyl-tRNA(Ala) + 40 L-Arginyl-tRNA(Arg) + 26 L-Asparaginyl-tRNA(Asn) + 8 L-Cysteinyl-tRNA(Cys) + 28 L-Glutaminyl-tRNA(Gln) + 34 Glycyl-tRNA(Gly) + 23 L-Histidyl-tRNA(His) + 31 L-Isoleucyl-tRNA(Ile) + 77 L-Leucyl-tRNA(Leu) + 35 L-Lysine-tRNA (Lys) + 12 L-Methionyl-tRNA (Met) + 19 L-Phenylalanyl-tRNA(Phe) + 21 L-Prolyl-tRNA(Pro) + 50 L-Seryl-tRNA(Ser) + 39 L-Threonyl-tRNA(Thr) + 4 L-Tryptophanyl-tRNA(Trp) + 48 L-Valyl-tRNA(Val) + 35 L-Aspartyl-tRNA(Asp) + 37 L-Glutamyl-tRNA(Glu) => 2522 H+ + 2522 Phosphate + 1261 ADP + 1261 GDP + 16 tRNA(Tyr) + 47 tRNA(Ala) + 40 tRNA(Arg) + 26 tRNA(Asn) + 8 tRNA(Cys) + 28 tRNA(Gln) + 34 tRNA(Gly) + 23 tRNA(His) + 31 tRNA(Ile) + 77 tRNA(Leu) + 35 tRNA(Lys) + 12 tRNA(Met) + 19 tRNA(Phe) + 21 tRNA(Pro) + 50 tRNA(Ser) + 39 tRNA(Thr) + 4 tRNA(Trp) + 48 tRNA(Val) + 35 tRNA(Asp) + 37 tRNA (Glu) + PAS_chr2-2_0431_peptide | cytoplasm | - | - | -
r_PAS_chr2-2_0434_peptide_translation | 626 H2O + 313 ATP + 313 GTP + 5 L-Tyrosyl-tRNA(Tyr) + 9 L-Alanyl-tRNA(Ala) + 11 L-Arginyl-tRNA(Arg) + 9 L-Asparaginyl-tRNA(Asn) + L-Cysteinyl-tRNA(Cys) + 7 L-Glutaminyl-tRNA(Gln) + 9 Glycyl-tRNA(Gly) + 2 L-Histidyl-tRNA(His) + 12 L-Isoleucyl-tRNA(Ile) + 11 L-Leucyl-tRNA(Leu) + 7 L-Lysine-tRNA (Lys) + 4 L-Methionyl-tRNA (Met) + 5 L-Phenylalanyl-tRNA(Phe) + 6 L-Prolyl-tRNA(Pro) + 7 L-Seryl-tRNA(Ser) + 10 L-Threonyl-tRNA(Thr) + L-Tryptophanyl-tRNA(Trp) + 7 L-Valyl-tRNA(Val) + 14 L-Aspartyl-tRNA(Asp) + 19 L-Glutamyl-tRNA(Glu) => 626 H+ + 626 Phosphate + 313 ADP + 313 GDP + 5 tRNA(Tyr) + 9 tRNA(Ala) + 11 tRNA(Arg) + 9 tRNA(Asn) + tRNA(Cys) + 7 tRNA(Gln) + 9 tRNA(Gly) + 2 tRNA(His) + 12 tRNA(Ile) + 11 tRNA(Leu) + 7 tRNA(Lys) + 4 tRNA(Met) + 5 tRNA(Phe) + 6 tRNA(Pro) + 7 tRNA(Ser) + 10 tRNA(Thr) + tRNA(Trp) + 7 tRNA(Val) + 14 tRNA(Asp) + 19 tRNA (Glu) + PAS_chr2-2_0434_peptide | cytoplasm | - | - | -
r_PAS_chr2-2_0437_peptide_translation | 6106 H2O + 3053 ATP + 3053 GTP + 68 L-Tyrosyl-tRNA(Tyr) + 85 L-Alanyl-tRNA(Ala) + 85 L-Arginyl-tRNA(Arg) + 84 L-Asparaginyl-tRNA(Asn) + 26 L-Cysteinyl-tRNA(Cys) + 50 L-Glutaminyl-tRNA(Gln) + 90 Glycyl-tRNA(Gly) + 43 L-Histidyl-tRNA(His) + 94 L-Isoleucyl-tRNA(Ile) + 150 L-Leucyl-tRNA(Leu) + 70 L-Lysine-tRNA (Lys) + 26 L-Methionyl-tRNA (Met) + 73 L-Phenylalanyl-tRNA(Phe) + 74 L-Prolyl-tRNA(Pro) + 126 L-Seryl-tRNA(Ser) + 77 L-Threonyl-tRNA(Thr) + 27 L-Tryptophanyl-tRNA(Trp) + 84 L-Valyl-tRNA(Val) + 87 L-Aspartyl-tRNA(Asp) + 107 L-Glutamyl-tRNA(Glu) => 6106 H+ + 6106 Phosphate + 3053 ADP + 3053 GDP + 68 tRNA(Tyr) + 85 tRNA(Ala) + 85 tRNA(Arg) + 84 tRNA(Asn) + 26 tRNA(Cys) + 50 tRNA(Gln) + 90 tRNA(Gly) + 43 tRNA(His) + 94 tRNA(Ile) + 150 tRNA(Leu) + 70 tRNA(Lys) + 26 tRNA(Met) + 73 tRNA(Phe) + 74 tRNA(Pro) + 126 tRNA(Ser) + 77 tRNA(Thr) + 27 tRNA(Trp) + 84 tRNA(Val) + 87 tRNA(Asp) + 107 tRNA (Glu) + PAS_chr2-2_0437_peptide | cytoplasm | - | - | -
r_PAS_chr2-2_0446_peptide_translation | 946 H2O + 473 ATP + 473 GTP + 13 L-Tyrosyl-tRNA(Tyr) + 10 L-Alanyl-tRNA(Ala) + 5 L-Arginyl-tRNA(Arg) + 12 L-Asparaginyl-tRNA(Asn) + 2 L-Cysteinyl-tRNA(Cys) + 7 L-Glutaminyl-tRNA(Gln) + 9 Glycyl-tRNA(Gly) + 4 L-Histidyl-tRNA(His) + 19 L-Isoleucyl-tRNA(Ile) + 22 L-Leucyl-tRNA(Leu) + 22 L-Lysine-tRNA (Lys) + 2 L-Methionyl-tRNA (Met) + 12 L-Phenylalanyl-tRNA(Phe) + 8 L-Prolyl-tRNA(Pro) + 19 L-Seryl-tRNA(Ser) + 12 L-Threonyl-tRNA(Thr) + 2 L-Tryptophanyl-tRNA(Trp) + 21 L-Valyl-tRNA(Val) + 19 L-Aspartyl-tRNA(Asp) + 16 L-Glutamyl-tRNA(Glu) => 946 H+ + 946 Phosphate + 473 ADP + 473 GDP + 13 tRNA(Tyr) + 10 tRNA(Ala) + 5 tRNA(Arg) + 12 tRNA(Asn) + 2 tRNA(Cys) + 7 tRNA(Gln) + 9 tRNA(Gly) + 4 tRNA(His) + 19 tRNA(Ile) + 22 tRNA(Leu) + 22 tRNA(Lys) + 2 tRNA(Met) + 12 tRNA(Phe) + 8 tRNA(Pro) + 19 tRNA(Ser) + 12 tRNA(Thr) + 2 tRNA(Trp) + 21 tRNA(Val) + 19 tRNA(Asp) + 16 tRNA (Glu) + PAS_chr2-2_0446_peptide | cytoplasm | - | - | -
r_PAS_chr2-2_0462_peptide_translation | 1898 H2O + 949 ATP + 949 GTP + 17 L-Tyrosyl-tRNA(Tyr) + 33 L-Alanyl-tRNA(Ala) + 26 L-Arginyl-tRNA(Arg) + 15 L-Asparaginyl-tRNA(Asn) + 12 L-Cysteinyl-tRNA(Cys) + 15 L-Glutaminyl-tRNA(Gln) + 53 Glycyl-tRNA(Gly) + 12 L-Histidyl-tRNA(His) + 29 L-Isoleucyl-tRNA(Ile) + 36 L-Leucyl-tRNA(Leu) + 35 L-Lysine-tRNA (Lys) + 11 L-Methionyl-tRNA (Met) + 18 L-Phenylalanyl-tRNA(Phe) + 23 L-Prolyl-tRNA(Pro) + 27 L-Seryl-tRNA(Ser) + 21 L-Threonyl-tRNA(Thr) + 6 L-Tryptophanyl-tRNA(Trp) + 30 L-Valyl-tRNA(Val) + 20 L-Aspartyl-tRNA(Asp) + 35 L-Glutamyl-tRNA(Glu) => 1898 H+ + 1898 Phosphate + 949 ADP + 949 GDP + 17 tRNA(Tyr) + 33 tRNA(Ala) + 26 tRNA(Arg) + 15 tRNA(Asn) + 12 tRNA(Cys) + 15 tRNA(Gln) + 53 tRNA(Gly) + 12 tRNA(His) + 29 tRNA(Ile) + 36 tRNA(Leu) + 35 tRNA(Lys) + 11 tRNA(Met) + 18 tRNA(Phe) + 23 tRNA(Pro) + 27 tRNA(Ser) + 21 tRNA(Thr) + 6 tRNA(Trp) + 30 tRNA(Val) + 20 tRNA(Asp) + 35 tRNA (Glu) + PAS_chr2-2_0462_peptide | cytoplasm | - | - | -
r_PAS_chr2-2_0480_peptide_translation | 1282 H2O + 641 ATP + 641 GTP + 10 L-Tyrosyl-tRNA(Tyr) + 34 L-Alanyl-tRNA(Ala) + 12 L-Arginyl-tRNA(Arg) + 9 L-Asparaginyl-tRNA(Asn) + 4 L-Cysteinyl-tRNA(Cys) + 8 L-Glutaminyl-tRNA(Gln) + 28 Glycyl-tRNA(Gly) + 4 L-Histidyl-tRNA(His) + 21 L-Isoleucyl-tRNA(Ile) + 28 L-Leucyl-tRNA(Leu) + 21 L-Lysine-tRNA (Lys) + 8 L-Methionyl-tRNA (Met) + 11 L-Phenylalanyl-tRNA(Phe) + 13 L-Prolyl-tRNA(Pro) + 20 L-Seryl-tRNA(Ser) + 26 L-Threonyl-tRNA(Thr) + 2 L-Tryptophanyl-tRNA(Trp) + 20 L-Valyl-tRNA(Val) + 16 L-Aspartyl-tRNA(Asp) + 25 L-Glutamyl-tRNA(Glu) => 1282 H+ + 1282 Phosphate + 641 ADP + 641 GDP + 10 tRNA(Tyr) + 34 tRNA(Ala) + 12 tRNA(Arg) + 9 tRNA(Asn) + 4 tRNA(Cys) + 8 tRNA(Gln) + 28 tRNA(Gly) + 4 tRNA(His) + 21 tRNA(Ile) + 28 tRNA(Leu) + 21 tRNA(Lys) + 8 tRNA(Met) + 11 tRNA(Phe) + 13 tRNA(Pro) + 20 tRNA(Ser) + 26 tRNA(Thr) + 2 tRNA(Trp) + 20 tRNA(Val) + 16 tRNA(Asp) + 25 tRNA (Glu) + PAS_chr2-2_0480_peptide | cytoplasm | - | - | -
r_PAS_chr2-2_0481_peptide_translation | 1434 H2O + 717 ATP + 717 GTP + 19 L-Tyrosyl-tRNA(Tyr) + 28 L-Alanyl-tRNA(Ala) + 11 L-Arginyl-tRNA(Arg) + 19 L-Asparaginyl-tRNA(Asn) + L-Cysteinyl-tRNA(Cys) + 12 L-Glutaminyl-tRNA(Gln) + 34 Glycyl-tRNA(Gly) + 4 L-Histidyl-tRNA(His) + 19 L-Isoleucyl-tRNA(Ile) + 34 L-Leucyl-tRNA(Leu) + 13 L-Lysine-tRNA (Lys) + 9 L-Methionyl-tRNA (Met) + 12 L-Phenylalanyl-tRNA(Phe) + 14 L-Prolyl-tRNA(Pro) + 37 L-Seryl-tRNA(Ser) + 26 L-Threonyl-tRNA(Thr) + 29 L-Valyl-tRNA(Val) + 16 L-Aspartyl-tRNA(Asp) + 21 L-Glutamyl-tRNA(Glu) => 1434 H+ + 1434 Phosphate + 717 ADP + 717 GDP + 19 tRNA(Tyr) + 28 tRNA(Ala) + 11 tRNA(Arg) + 19 tRNA(Asn) + tRNA(Cys) + 12 tRNA(Gln) + 34 tRNA(Gly) + 4 tRNA(His) + 19 tRNA(Ile) + 34 tRNA(Leu) + 13 tRNA(Lys) + 9 tRNA(Met) + 12 tRNA(Phe) + 14 tRNA(Pro) + 37 tRNA(Ser) + 26 tRNA(Thr) + 29 tRNA(Val) + 16 tRNA(Asp) + 21 tRNA (Glu) + PAS_chr2-2_0481_peptide | cytoplasm | - | - | -
r_PAS_chr2-2_0492_peptide_translation | 1574 H2O + 787 ATP + 787 GTP + 11 L-Tyrosyl-tRNA(Tyr) + 27 L-Alanyl-tRNA(Ala) + 16 L-Arginyl-tRNA(Arg) + 16 L-Asparaginyl-tRNA(Asn) + 5 L-Cysteinyl-tRNA(Cys) + 16 L-Glutaminyl-tRNA(Gln) + 32 Glycyl-tRNA(Gly) + 14 L-Histidyl-tRNA(His) + 26 L-Isoleucyl-tRNA(Ile) + 35 L-Leucyl-tRNA(Leu) + 29 L-Lysine-tRNA (Lys) + 7 L-Methionyl-tRNA (Met) + 19 L-Phenylalanyl-tRNA(Phe) + 20 L-Prolyl-tRNA(Pro) + 31 L-Seryl-tRNA(Ser) + 23 L-Threonyl-tRNA(Thr) + 2 L-Tryptophanyl-tRNA(Trp) + 19 L-Valyl-tRNA(Val) + 15 L-Aspartyl-tRNA(Asp) + 30 L-Glutamyl-tRNA(Glu) => 1574 H+ + 1574 Phosphate + 787 ADP + 787 GDP + 11 tRNA(Tyr) + 27 tRNA(Ala) + 16 tRNA(Arg) + 16 tRNA(Asn) + 5 tRNA(Cys) + 16 tRNA(Gln) + 32 tRNA(Gly) + 14 tRNA(His) + 26 tRNA(Ile) + 35 tRNA(Leu) + 29 tRNA(Lys) + 7 tRNA(Met) + 19 tRNA(Phe) + 20 tRNA(Pro) + 31 tRNA(Ser) + 23 tRNA(Thr) + 2 tRNA(Trp) + 19 tRNA(Val) + 15 tRNA(Asp) + 30 tRNA (Glu) + PAS_chr2-2_0492_peptide | cytoplasm | - | - | -
r_PAS_chr2-2_0494_peptide_translation | 4086 H2O + 2043 ATP + 2043 GTP + 40 L-Tyrosyl-tRNA(Tyr) + 49 L-Alanyl-tRNA(Ala) + 76 L-Arginyl-tRNA(Arg) + 62 L-Asparaginyl-tRNA(Asn) + 10 L-Cysteinyl-tRNA(Cys) + 36 L-Glutaminyl-tRNA(Gln) + 41 Glycyl-tRNA(Gly) + 25 L-Histidyl-tRNA(His) + 68 L-Isoleucyl-tRNA(Ile) + 77 L-Leucyl-tRNA(Leu) + 90 L-Lysine-tRNA (Lys) + 17 L-Methionyl-tRNA (Met) + 32 L-Phenylalanyl-tRNA(Phe) + 56 L-Prolyl-tRNA(Pro) + 90 L-Seryl-tRNA(Ser) + 50 L-Threonyl-tRNA(Thr) + 7 L-Tryptophanyl-tRNA(Trp) + 47 L-Valyl-tRNA(Val) + 63 L-Aspartyl-tRNA(Asp) + 85 L-Glutamyl-tRNA(Glu) => 4086 H+ + 4086 Phosphate + 2043 ADP + 2043 GDP + 40 tRNA(Tyr) + 49 tRNA(Ala) + 76 tRNA(Arg) + 62 tRNA(Asn) + 10 tRNA(Cys) + 36 tRNA(Gln) + 41 tRNA(Gly) + 25 tRNA(His) + 68 tRNA(Ile) + 77 tRNA(Leu) + 90 tRNA(Lys) + 17 tRNA(Met) + 32 tRNA(Phe) + 56 tRNA(Pro) + 90 tRNA(Ser) + 50 tRNA(Thr) + 7 tRNA(Trp) + 47 tRNA(Val) + 63 tRNA(Asp) + 85 tRNA (Glu) + PAS_chr2-2_0494_peptide | cytoplasm | - | - | -
r_PAS_chr2-2_0496_peptide_translation | 2350 H2O + 1175 ATP + 1175 GTP + 22 L-Tyrosyl-tRNA(Tyr) + 50 L-Alanyl-tRNA(Ala) + 21 L-Arginyl-tRNA(Arg) + 33 L-Asparaginyl-tRNA(Asn) + 2 L-Cysteinyl-tRNA(Cys) + 23 L-Glutaminyl-tRNA(Gln) + 37 Glycyl-tRNA(Gly) + 10 L-Histidyl-tRNA(His) + 37 L-Isoleucyl-tRNA(Ile) + 46 L-Leucyl-tRNA(Leu) + 37 L-Lysine-tRNA (Lys) + 9 L-Methionyl-tRNA (Met) + 36 L-Phenylalanyl-tRNA(Phe) + 31 L-Prolyl-tRNA(Pro) + 54 L-Seryl-tRNA(Ser) + 29 L-Threonyl-tRNA(Thr) + 6 L-Tryptophanyl-tRNA(Trp) + 43 L-Valyl-tRNA(Val) + 26 L-Aspartyl-tRNA(Asp) + 35 L-Glutamyl-tRNA(Glu) => 2350 H+ + 2350 Phosphate + 1175 ADP + 1175 GDP + 22 tRNA(Tyr) + 50 tRNA(Ala) + 21 tRNA(Arg) + 33 tRNA(Asn) + 2 tRNA(Cys) + 23 tRNA(Gln) + 37 tRNA(Gly) + 10 tRNA(His) + 37 tRNA(Ile) + 46 tRNA(Leu) + 37 tRNA(Lys) + 9 tRNA(Met) + 36 tRNA(Phe) + 31 tRNA(Pro) + 54 tRNA(Ser) + 29 tRNA(Thr) + 6 tRNA(Trp) + 43 tRNA(Val) + 26 tRNA(Asp) + 35 tRNA (Glu) + PAS_chr2-2_0496_peptide | cytoplasm | - | - | -
r_PAS_chr3_0006_peptide_translation | 1422 H2O + 711 ATP + 711 GTP + 13 L-Tyrosyl-tRNA(Tyr) + 28 L-Alanyl-tRNA(Ala) + 22 L-Arginyl-tRNA(Arg) + 14 L-Asparaginyl-tRNA(Asn) + 10 L-Cysteinyl-tRNA(Cys) + 5 L-Glutaminyl-tRNA(Gln) + 37 Glycyl-tRNA(Gly) + 7 L-Histidyl-tRNA(His) + 20 L-Isoleucyl-tRNA(Ile) + 38 L-Leucyl-tRNA(Leu) + 20 L-Lysine-tRNA (Lys) + 6 L-Methionyl-tRNA (Met) + 6 L-Phenylalanyl-tRNA(Phe) + 15 L-Prolyl-tRNA(Pro) + 25 L-Seryl-tRNA(Ser) + 17 L-Threonyl-tRNA(Thr) + 3 L-Tryptophanyl-tRNA(Trp) + 29 L-Valyl-tRNA(Val) + 25 L-Aspartyl-tRNA(Asp) + 15 L-Glutamyl-tRNA(Glu) => 1422 H+ + 1422 Phosphate + 711 ADP + 711 GDP + 13 tRNA(Tyr) + 28 tRNA(Ala) + 22 tRNA(Arg) + 14 tRNA(Asn) + 10 tRNA(Cys) + 5 tRNA(Gln) + 37 tRNA(Gly) + 7 tRNA(His) + 20 tRNA(Ile) + 38 tRNA(Leu) + 20 tRNA(Lys) + 6 tRNA(Met) + 6 tRNA(Phe) + 15 tRNA(Pro) + 25 tRNA(Ser) + 17 tRNA(Thr) + 3 tRNA(Trp) + 29 tRNA(Val) + 25 tRNA(Asp) + 15 tRNA (Glu) + PAS_chr3_0006_peptide | cytoplasm | - | - | -
r_PAS_chr3_0014_peptide_translation | 1418 H2O + 709 ATP + 709 GTP + 10 L-Tyrosyl-tRNA(Tyr) + 25 L-Alanyl-tRNA(Ala) + 13 L-Arginyl-tRNA(Arg) + 18 L-Asparaginyl-tRNA(Asn) + 2 L-Cysteinyl-tRNA(Cys) + 9 L-Glutaminyl-tRNA(Gln) + 22 Glycyl-tRNA(Gly) + 6 L-Histidyl-tRNA(His) + 20 L-Isoleucyl-tRNA(Ile) + 46 L-Leucyl-tRNA(Leu) + 21 L-Lysine-tRNA (Lys) + 4 L-Methionyl-tRNA (Met) + 13 L-Phenylalanyl-tRNA(Phe) + 16 L-Prolyl-tRNA(Pro) + 26 L-Seryl-tRNA(Ser) + 24 L-Threonyl-tRNA(Thr) + 5 L-Tryptophanyl-tRNA(Trp) + 29 L-Valyl-tRNA(Val) + 24 L-Aspartyl-tRNA(Asp) + 21 L-Glutamyl-tRNA(Glu) => 1418 H+ + 1418 Phosphate + 709 ADP + 709 GDP + 10 tRNA(Tyr) + 25 tRNA(Ala) + 13 tRNA(Arg) + 18 tRNA(Asn) + 2 tRNA(Cys) + 9 tRNA(Gln) + 22 tRNA(Gly) + 6 tRNA(His) + 20 tRNA(Ile) + 46 tRNA(Leu) + 21 tRNA(Lys) + 4 tRNA(Met) + 13 tRNA(Phe) + 16 tRNA(Pro) + 26 tRNA(Ser) + 24 tRNA(Thr) + 5 tRNA(Trp) + 29 tRNA(Val) + 24 tRNA(Asp) + 21 tRNA (Glu) + PAS_chr3_0014_peptide | cytoplasm | - | - | -
r_PAS_chr3_0018_peptide_translation | 2282 H2O + 1141 ATP + 1141 GTP + 29 L-Tyrosyl-tRNA(Tyr) + 51 L-Alanyl-tRNA(Ala) + 22 L-Arginyl-tRNA(Arg) + 25 L-Asparaginyl-tRNA(Asn) + 6 L-Cysteinyl-tRNA(Cys) + 15 L-Glutaminyl-tRNA(Gln) + 44 Glycyl-tRNA(Gly) + 6 L-Histidyl-tRNA(His) + 54 L-Isoleucyl-tRNA(Ile) + 55 L-Leucyl-tRNA(Leu) + 23 L-Lysine-tRNA (Lys) + 10 L-Methionyl-tRNA (Met) + 37 L-Phenylalanyl-tRNA(Phe) + 26 L-Prolyl-tRNA(Pro) + 39 L-Seryl-tRNA(Ser) + 30 L-Threonyl-tRNA(Thr) + 12 L-Tryptophanyl-tRNA(Trp) + 47 L-Valyl-tRNA(Val) + 11 L-Aspartyl-tRNA(Asp) + 28 L-Glutamyl-tRNA(Glu) => 2282 H+ + 2282 Phosphate + 1141 ADP + 1141 GDP + 29 tRNA(Tyr) + 51 tRNA(Ala) + 22 tRNA(Arg) + 25 tRNA(Asn) + 6 tRNA(Cys) + 15 tRNA(Gln) + 44 tRNA(Gly) + 6 tRNA(His) + 54 tRNA(Ile) + 55 tRNA(Leu) + 23 tRNA(Lys) + 10 tRNA(Met) + 37 tRNA(Phe) + 26 tRNA(Pro) + 39 tRNA(Ser) + 30 tRNA(Thr) + 12 tRNA(Trp) + 47 tRNA(Val) + 11 tRNA(Asp) + 28 tRNA (Glu) + PAS_chr3_0018_peptide | cytoplasm | - | - | -
r_PAS_chr3_0022_peptide_translation | 2410 H2O + 1205 ATP + 1205 GTP + 30 L-Tyrosyl-tRNA(Tyr) + 47 L-Alanyl-tRNA(Ala) + 24 L-Arginyl-tRNA(Arg) + 25 L-Asparaginyl-tRNA(Asn) + 9 L-Cysteinyl-tRNA(Cys) + 11 L-Glutaminyl-tRNA(Gln) + 49 Glycyl-tRNA(Gly) + 5 L-Histidyl-tRNA(His) + 44 L-Isoleucyl-tRNA(Ile) + 53 L-Leucyl-tRNA(Leu) + 20 L-Lysine-tRNA (Lys) + 7 L-Methionyl-tRNA (Met) + 47 L-Phenylalanyl-tRNA(Phe) + 25 L-Prolyl-tRNA(Pro) + 63 L-Seryl-tRNA(Ser) + 33 L-Threonyl-tRNA(Thr) + 21 L-Tryptophanyl-tRNA(Trp) + 50 L-Valyl-tRNA(Val) + 17 L-Aspartyl-tRNA(Asp) + 22 L-Glutamyl-tRNA(Glu) => 2410 H+ + 2410 Phosphate + 1205 ADP + 1205 GDP + 30 tRNA(Tyr) + 47 tRNA(Ala) + 24 tRNA(Arg) + 25 tRNA(Asn) + 9 tRNA(Cys) + 11 tRNA(Gln) + 49 tRNA(Gly) + 5 tRNA(His) + 44 tRNA(Ile) + 53 tRNA(Leu) + 20 tRNA(Lys) + 7 tRNA(Met) + 47 tRNA(Phe) + 25 tRNA(Pro) + 63 tRNA(Ser) + 33 tRNA(Thr) + 21 tRNA(Trp) + 50 tRNA(Val) + 17 tRNA(Asp) + 22 tRNA (Glu) + PAS_chr3_0022_peptide | cytoplasm | - | - | -
r_PAS_chr3_0024_peptide_translation | 2738 H2O + 1369 ATP + 1369 GTP + 34 L-Tyrosyl-tRNA(Tyr) + 51 L-Alanyl-tRNA(Ala) + 19 L-Arginyl-tRNA(Arg) + 20 L-Asparaginyl-tRNA(Asn) + 12 L-Cysteinyl-tRNA(Cys) + 13 L-Glutaminyl-tRNA(Gln) + 60 Glycyl-tRNA(Gly) + 10 L-Histidyl-tRNA(His) + 56 L-Isoleucyl-tRNA(Ile) + 73 L-Leucyl-tRNA(Leu) + 27 L-Lysine-tRNA (Lys) + 22 L-Methionyl-tRNA (Met) + 42 L-Phenylalanyl-tRNA(Phe) + 21 L-Prolyl-tRNA(Pro) + 58 L-Seryl-tRNA(Ser) + 46 L-Threonyl-tRNA(Thr) + 15 L-Tryptophanyl-tRNA(Trp) + 55 L-Valyl-tRNA(Val) + 19 L-Aspartyl-tRNA(Asp) + 31 L-Glutamyl-tRNA(Glu) => 2738 H+ + 2738 Phosphate + 1369 ADP + 1369 GDP + 34 tRNA(Tyr) + 51 tRNA(Ala) + 19 tRNA(Arg) + 20 tRNA(Asn) + 12 tRNA(Cys) + 13 tRNA(Gln) + 60 tRNA(Gly) + 10 tRNA(His) + 56 tRNA(Ile) + 73 tRNA(Leu) + 27 tRNA(Lys) + 22 tRNA(Met) + 42 tRNA(Phe) + 21 tRNA(Pro) + 58 tRNA(Ser) + 46 tRNA(Thr) + 15 tRNA(Trp) + 55 tRNA(Val) + 19 tRNA(Asp) + 31 tRNA (Glu) + PAS_chr3_0024_peptide | cytoplasm | - | - | -
r_PAS_chr3_0036_peptide_translation | 1122 H2O + 561 ATP + 561 GTP + 9 L-Tyrosyl-tRNA(Tyr) + 27 L-Alanyl-tRNA(Ala) + 11 L-Arginyl-tRNA(Arg) + 7 L-Asparaginyl-tRNA(Asn) + 4 L-Cysteinyl-tRNA(Cys) + 10 L-Glutaminyl-tRNA(Gln) + 28 Glycyl-tRNA(Gly) + 3 L-Histidyl-tRNA(His) + 15 L-Isoleucyl-tRNA(Ile) + 31 L-Leucyl-tRNA(Leu) + 17 L-Lysine-tRNA (Lys) + 7 L-Methionyl-tRNA (Met) + 16 L-Phenylalanyl-tRNA(Phe) + 9 L-Prolyl-tRNA(Pro) + 24 L-Seryl-tRNA(Ser) + 19 L-Threonyl-tRNA(Thr) + 5 L-Tryptophanyl-tRNA(Trp) + 18 L-Valyl-tRNA(Val) + 4 L-Aspartyl-tRNA(Asp) + 16 L-Glutamyl-tRNA(Glu) => 1122 H+ + 1122 Phosphate + 561 ADP + 561 GDP + 9 tRNA(Tyr) + 27 tRNA(Ala) + 11 tRNA(Arg) + 7 tRNA(Asn) + 4 tRNA(Cys) + 10 tRNA(Gln) + 28 tRNA(Gly) + 3 tRNA(His) + 15 tRNA(Ile) + 31 tRNA(Leu) + 17 tRNA(Lys) + 7 tRNA(Met) + 16 tRNA(Phe) + 9 tRNA(Pro) + 24 tRNA(Ser) + 19 tRNA(Thr) + 5 tRNA(Trp) + 18 tRNA(Val) + 4 tRNA(Asp) + 16 tRNA (Glu) + PAS_chr3_0036_peptide | cytoplasm | - | - | -
r_PAS_chr3_0037_peptide_translation | 1866 H2O + 933 ATP + 933 GTP + 17 L-Tyrosyl-tRNA(Tyr) + 34 L-Alanyl-tRNA(Ala) + 28 L-Arginyl-tRNA(Arg) + 20 L-Asparaginyl-tRNA(Asn) + 7 L-Cysteinyl-tRNA(Cys) + 14 L-Glutaminyl-tRNA(Gln) + 37 Glycyl-tRNA(Gly) + 11 L-Histidyl-tRNA(His) + 31 L-Isoleucyl-tRNA(Ile) + 41 L-Leucyl-tRNA(Leu) + 26 L-Lysine-tRNA (Lys) + 13 L-Methionyl-tRNA (Met) + 14 L-Phenylalanyl-tRNA(Phe) + 19 L-Prolyl-tRNA(Pro) + 44 L-Seryl-tRNA(Ser) + 26 L-Threonyl-tRNA(Thr) + 3 L-Tryptophanyl-tRNA(Trp) + 28 L-Valyl-tRNA(Val) + 24 L-Aspartyl-tRNA(Asp) + 29 L-Glutamyl-tRNA(Glu) => 1866 H+ + 1866 Phosphate + 933 ADP + 933 GDP + 17 tRNA(Tyr) + 34 tRNA(Ala) + 28 tRNA(Arg) + 20 tRNA(Asn) + 7 tRNA(Cys) + 14 tRNA(Gln) + 37 tRNA(Gly) + 11 tRNA(His) + 31 tRNA(Ile) + 41 tRNA(Leu) + 26 tRNA(Lys) + 13 tRNA(Met) + 14 tRNA(Phe) + 19 tRNA(Pro) + 44 tRNA(Ser) + 26 tRNA(Thr) + 3 tRNA(Trp) + 28 tRNA(Val) + 24 tRNA(Asp) + 29 tRNA (Glu) + PAS_chr3_0037_peptide | cytoplasm | - | - | -
r_PAS_chr3_0039_peptide_translation | 1506 H2O + 753 ATP + 753 GTP + 4 L-Tyrosyl-tRNA(Tyr) + 34 L-Alanyl-tRNA(Ala) + 12 L-Arginyl-tRNA(Arg) + 16 L-Asparaginyl-tRNA(Asn) + 2 L-Cysteinyl-tRNA(Cys) + 8 L-Glutaminyl-tRNA(Gln) + 32 Glycyl-tRNA(Gly) + 3 L-Histidyl-tRNA(His) + 23 L-Isoleucyl-tRNA(Ile) + 47 L-Leucyl-tRNA(Leu) + 23 L-Lysine-tRNA (Lys) + 9 L-Methionyl-tRNA (Met) + 9 L-Phenylalanyl-tRNA(Phe) + 23 L-Prolyl-tRNA(Pro) + 32 L-Seryl-tRNA(Ser) + 20 L-Threonyl-tRNA(Thr) + 4 L-Tryptophanyl-tRNA(Trp) + 27 L-Valyl-tRNA(Val) + 24 L-Aspartyl-tRNA(Asp) + 24 L-Glutamyl-tRNA(Glu) => 1506 H+ + 1506 Phosphate + 753 ADP + 753 GDP + 4 tRNA(Tyr) + 34 tRNA(Ala) + 12 tRNA(Arg) + 16 tRNA(Asn) + 2 tRNA(Cys) + 8 tRNA(Gln) + 32 tRNA(Gly) + 3 tRNA(His) + 23 tRNA(Ile) + 47 tRNA(Leu) + 23 tRNA(Lys) + 9 tRNA(Met) + 9 tRNA(Phe) + 23 tRNA(Pro) + 32 tRNA(Ser) + 20 tRNA(Thr) + 4 tRNA(Trp) + 27 tRNA(Val) + 24 tRNA(Asp) + 24 tRNA (Glu) + PAS_chr3_0039_peptide | cytoplasm | - | - | -
r_PAS_chr3_0040_peptide_translation | 1182 H2O + 591 ATP + 591 GTP + 10 L-Tyrosyl-tRNA(Tyr) + 19 L-Alanyl-tRNA(Ala) + 11 L-Arginyl-tRNA(Arg) + 10 L-Asparaginyl-tRNA(Asn) + 2 L-Cysteinyl-tRNA(Cys) + 11 L-Glutaminyl-tRNA(Gln) + 28 Glycyl-tRNA(Gly) + L-Histidyl-tRNA(His) + 15 L-Isoleucyl-tRNA(Ile) + 31 L-Leucyl-tRNA(Leu) + 21 L-Lysine-tRNA (Lys) + 7 L-Methionyl-tRNA (Met) + 16 L-Phenylalanyl-tRNA(Phe) + 14 L-Prolyl-tRNA(Pro) + 20 L-Seryl-tRNA(Ser) + 21 L-Threonyl-tRNA(Thr) + 5 L-Tryptophanyl-tRNA(Trp) + 32 L-Valyl-tRNA(Val) + 9 L-Aspartyl-tRNA(Asp) + 12 L-Glutamyl-tRNA(Glu) => 1182 H+ + 1182 Phosphate + 591 ADP + 591 GDP + 10 tRNA(Tyr) + 19 tRNA(Ala) + 11 tRNA(Arg) + 10 tRNA(Asn) + 2 tRNA(Cys) + 11 tRNA(Gln) + 28 tRNA(Gly) + tRNA(His) + 15 tRNA(Ile) + 31 tRNA(Leu) + 21 tRNA(Lys) + 7 tRNA(Met) + 16 tRNA(Phe) + 14 tRNA(Pro) + 20 tRNA(Ser) + 21 tRNA(Thr) + 5 tRNA(Trp) + 32 tRNA(Val) + 9 tRNA(Asp) + 12 tRNA (Glu) + PAS_chr3_0040_peptide | cytoplasm | - | - | -
r_PAS_chr3_0052_peptide_translation | 1286 H2O + 643 ATP + 643 GTP + 15 L-Tyrosyl-tRNA(Tyr) + 10 L-Alanyl-tRNA(Ala) + 7 L-Arginyl-tRNA(Arg) + 30 L-Asparaginyl-tRNA(Asn) + 4 L-Cysteinyl-tRNA(Cys) + 10 L-Glutaminyl-tRNA(Gln) + 18 Glycyl-tRNA(Gly) + 8 L-Histidyl-tRNA(His) + 23 L-Isoleucyl-tRNA(Ile) + 36 L-Leucyl-tRNA(Leu) + 18 L-Lysine-tRNA (Lys) + 7 L-Methionyl-tRNA (Met) + 20 L-Phenylalanyl-tRNA(Phe) + 15 L-Prolyl-tRNA(Pro) + 15 L-Seryl-tRNA(Ser) + 22 L-Threonyl-tRNA(Thr) + L-Tryptophanyl-tRNA(Trp) + 24 L-Valyl-tRNA(Val) + 25 L-Aspartyl-tRNA(Asp) + 13 L-Glutamyl-tRNA(Glu) => 1286 H+ + 1286 Phosphate + 643 ADP + 643 GDP + 15 tRNA(Tyr) + 10 tRNA(Ala) + 7 tRNA(Arg) + 30 tRNA(Asn) + 4 tRNA(Cys) + 10 tRNA(Gln) + 18 tRNA(Gly) + 8 tRNA(His) + 23 tRNA(Ile) + 36 tRNA(Leu) + 18 tRNA(Lys) + 7 tRNA(Met) + 20 tRNA(Phe) + 15 tRNA(Pro) + 15 tRNA(Ser) + 22 tRNA(Thr) + tRNA(Trp) + 24 tRNA(Val) + 25 tRNA(Asp) + 13 tRNA (Glu) + PAS_chr3_0052_peptide | cytoplasm | - | - | -
r_PAS_chr3_0053_peptide_translation | 1262 H2O + 631 ATP + 631 GTP + 17 L-Tyrosyl-tRNA(Tyr) + 28 L-Alanyl-tRNA(Ala) + 11 L-Arginyl-tRNA(Arg) + 7 L-Asparaginyl-tRNA(Asn) + 4 L-Cysteinyl-tRNA(Cys) + 9 L-Glutaminyl-tRNA(Gln) + 13 Glycyl-tRNA(Gly) + 19 L-Histidyl-tRNA(His) + 17 L-Isoleucyl-tRNA(Ile) + 32 L-Leucyl-tRNA(Leu) + 20 L-Lysine-tRNA (Lys) + 7 L-Methionyl-tRNA (Met) + 29 L-Phenylalanyl-tRNA(Phe) + 16 L-Prolyl-tRNA(Pro) + 14 L-Seryl-tRNA(Ser) + 19 L-Threonyl-tRNA(Thr) + 14 L-Tryptophanyl-tRNA(Trp) + 12 L-Valyl-tRNA(Val) + 11 L-Aspartyl-tRNA(Asp) + 16 L-Glutamyl-tRNA(Glu) => 1262 H+ + 1262 Phosphate + 631 ADP + 631 GDP + 17 tRNA(Tyr) + 28 tRNA(Ala) + 11 tRNA(Arg) + 7 tRNA(Asn) + 4 tRNA(Cys) + 9 tRNA(Gln) + 13 tRNA(Gly) + 19 tRNA(His) + 17 tRNA(Ile) + 32 tRNA(Leu) + 20 tRNA(Lys) + 7 tRNA(Met) + 29 tRNA(Phe) + 16 tRNA(Pro) + 14 tRNA(Ser) + 19 tRNA(Thr) + 14 tRNA(Trp) + 12 tRNA(Val) + 11 tRNA(Asp) + 16 tRNA (Glu) + PAS_chr3_0053_peptide | cytoplasm | - | - | -
r_PAS_chr3_0058_peptide_translation | 1738 H2O + 869 ATP + 869 GTP + 13 L-Tyrosyl-tRNA(Tyr) + 26 L-Alanyl-tRNA(Ala) + 18 L-Arginyl-tRNA(Arg) + 18 L-Asparaginyl-tRNA(Asn) + 3 L-Cysteinyl-tRNA(Cys) + 17 L-Glutaminyl-tRNA(Gln) + 33 Glycyl-tRNA(Gly) + 10 L-Histidyl-tRNA(His) + 31 L-Isoleucyl-tRNA(Ile) + 39 L-Leucyl-tRNA(Leu) + 38 L-Lysine-tRNA (Lys) + 6 L-Methionyl-tRNA (Met) + 18 L-Phenylalanyl-tRNA(Phe) + 19 L-Prolyl-tRNA(Pro) + 27 L-Seryl-tRNA(Ser) + 22 L-Threonyl-tRNA(Thr) + 6 L-Tryptophanyl-tRNA(Trp) + 36 L-Valyl-tRNA(Val) + 26 L-Aspartyl-tRNA(Asp) + 28 L-Glutamyl-tRNA(Glu) => 1738 H+ + 1738 Phosphate + 869 ADP + 869 GDP + 13 tRNA(Tyr) + 26 tRNA(Ala) + 18 tRNA(Arg) + 18 tRNA(Asn) + 3 tRNA(Cys) + 17 tRNA(Gln) + 33 tRNA(Gly) + 10 tRNA(His) + 31 tRNA(Ile) + 39 tRNA(Leu) + 38 tRNA(Lys) + 6 tRNA(Met) + 18 tRNA(Phe) + 19 tRNA(Pro) + 27 tRNA(Ser) + 22 tRNA(Thr) + 6 tRNA(Trp) + 36 tRNA(Val) + 26 tRNA(Asp) + 28 tRNA (Glu) + PAS_chr3_0058_peptide | cytoplasm | - | - | -
r_PAS_chr3_0059_peptide_translation | 410 H2O + 205 ATP + 205 GTP + 7 L-Tyrosyl-tRNA(Tyr) + 9 L-Alanyl-tRNA(Ala) + 3 L-Arginyl-tRNA(Arg) + 4 L-Asparaginyl-tRNA(Asn) + 3 L-Glutaminyl-tRNA(Gln) + 8 Glycyl-tRNA(Gly) + 6 L-Histidyl-tRNA(His) + 6 L-Isoleucyl-tRNA(Ile) + 11 L-Leucyl-tRNA(Leu) + 12 L-Lysine-tRNA (Lys) + 2 L-Methionyl-tRNA (Met) + 5 L-Phenylalanyl-tRNA(Phe) + 7 L-Prolyl-tRNA(Pro) + 9 L-Seryl-tRNA(Ser) + L-Threonyl-tRNA(Thr) + 4 L-Valyl-tRNA(Val) + L-Aspartyl-tRNA(Asp) + 4 L-Glutamyl-tRNA(Glu) => 410 H+ + 410 Phosphate + 205 ADP + 205 GDP + 7 tRNA(Tyr) + 9 tRNA(Ala) + 3 tRNA(Arg) + 4 tRNA(Asn) + 3 tRNA(Gln) + 8 tRNA(Gly) + 6 tRNA(His) + 6 tRNA(Ile) + 11 tRNA(Leu) + 12 tRNA(Lys) + 2 tRNA(Met) + 5 tRNA(Phe) + 7 tRNA(Pro) + 9 tRNA(Ser) + tRNA(Thr) + 4 tRNA(Val) + tRNA(Asp) + 4 tRNA (Glu) + PAS_chr3_0059_peptide | cytoplasm | - | - | -